One subsystem of Coxiella_burnetii_RSA_493_SEED_model (yw595/SEED), a genome-scale metabolic model of Coxiella burnetii RSA 493: 3 reactions and 3 genes.

- ATP + Oxaloacetate + H+ → ADP + CO2 + Phosphoenolpyruvate in the cytosol. ATP:oxaloacetate carboxy-lyase (transphosphorylating) (EC 4.1.1.49), encoded by peg.2006.
- ATP + Pyruvate ⇌ ADP + Phosphoenolpyruvate in the cytosol. ATP:pyruvate O2-phosphotransferase (EC 2.7.1.40), encoded by peg.1705.
- NAD + L-Malate → NADH + CO2 + Pyruvate in the cytosol. (S)-Malate:NADP+ oxidoreductase(oxaloacetate-decarboxylating) (EC 1.1.1.39), encoded by peg.787.

Subsystem: Pyruvate metabolism I: anaplerotic reactions, PEP